A KEGG organism pathway
Organism: Shewanella sp. MR-4 (Prokaryotes > Bacteria > other Gammaproteobacteria > Shewanella)
Derived from the reference map by orthology, which does not show that the pathway is active here.

Reactions
  Homogentisate => 4-Maleylacetoacetate. Homogentisate + Oxygen <=> 4-Maleylacetoacetate (R02519, EC 1.13.11.5). Catalysed by homogentisate 1,2-dioxygenase: Shewmr4_2291.
  4-Maleylacetoacetate <=> 4-Fumarylacetoacetate (R03181, EC 5.2.1.2). Catalysed by maleylacetoacetate isomerase: Shewmr4_2603.
  4-Fumarylacetoacetate => Fumarate + Acetoacetate. Acetoacetate + Fumarate <=> 4-Fumarylacetoacetate + H2O (R01364, EC 3.7.1.2). Catalysed by fumarylacetoacetate (FAA) hydrolase: Shewmr4_2604.
  Acrylamide => Acrylic acid. Acrylic acid + Ammonia <=> Acrylamide + H2O (R05551, EC 3.5.1.4). Catalysed by amidase: Shewmr4_3287.
  2-Phenylacetamide => Phenylacetic acid. 2-Phenylacetamide + H2O <=> Phenylacetic acid + Ammonia (R02540, EC 3.5.1.4). Catalysed by amidase: Shewmr4_3287.

Name of this pathway: Styrene degradation - Shewanella sp. MR-4
KEGG pathway she00643
Class: Metabolism > Xenobiotics biodegradation and metabolism
